Pathway: Biosynthesis of secondary metabolites - Clostridium cellulosi (part 1 of 2)
KEGG pathway ccel01110
Organism: Clostridium cellulosi (Prokaryotes > Bacteria > Clostridia > unclassified Oscillospiraceae)
The steps and any description are KEGG's general ones. This genome's genes are matched to them by orthology.
Class: Pathway map

Valine/isoleucine biosynthesis, pyruvate => valine / 2-oxobutanoate => isoleucine (module M00019, complete in this genome)
1) Pyruvate <=> (S)-2-Acetolactate. (S)-2-Acetolactate + CO2 <=> 2 Pyruvate (R00226, EC 2.2.1.6). Catalysed by acetolactate synthase I/II/III large subunit: ilvB (CCDG5_1111); acetolactate synthase I/III small subunit: CCDG5_1119.
2) (S)-2-Acetolactate <=> 3-Hydroxy-3-methyl-2-oxobutanoic acid (R05071, EC 1.1.1.86). Catalysed by ketol-acid reductoisomerase: ilvC (CCDG5_1118).
3) 3-Hydroxy-3-methyl-2-oxobutanoic acid <=> (R)-2,3-Dihydroxy-3-methylbutanoate. (R)-2,3-Dihydroxy-3-methylbutanoate + NADP+ <=> 3-Hydroxy-3-methyl-2-oxobutanoic acid + NADPH + H+ (R04440, EC 1.1.1.86). Catalysed by ketol-acid reductoisomerase: ilvC.
Alternative to steps 2-3: (S)-2-Acetolactate => (R)-2,3-Dihydroxy-3-methylbutanoate. (R)-2,3-Dihydroxy-3-methylbutanoate + NADP+ <=> (S)-2-Acetolactate + NADPH + H+ (R04439, EC 1.1.1.86). Catalysed by ketol-acid reductoisomerase: ilvC.
4) (R)-2,3-Dihydroxy-3-methylbutanoate <=> 3-Methyl-2-oxobutanoic acid. (R)-2,3-Dihydroxy-3-methylbutanoate <=> 3-Methyl-2-oxobutanoic acid + H2O (R04441, EC 4.2.1.9). Catalysed by dihydroxy-acid dehydratase: ilvD (CCDG5_1112).
5) 3-Methyl-2-oxobutanoic acid <=> L-Valine. L-Valine + 2-Oxoglutarate <=> 3-Methyl-2-oxobutanoic acid + L-Glutamate (R01214, EC 2.6.1.42). Catalysed by branched-chain amino acid aminotransferase: ilvE (CCDG5_0879).
6) New starting compound: 2-Oxobutanoate <=> (S)-2-Aceto-2-hydroxybutanoate. Pyruvate + 2-Oxobutanoate <=> (S)-2-Aceto-2-hydroxybutanoate + CO2 (R08648, EC 2.2.1.6). Catalysed by acetolactate synthase I/II/III large subunit: ilvB; acetolactate synthase I/III small subunit: CCDG5_1119.
7) (S)-2-Aceto-2-hydroxybutanoate <=> (R)-3-Hydroxy-3-methyl-2-oxopentanoate (R05069, EC 1.1.1.86). Catalysed by ketol-acid reductoisomerase: ilvC.
8) (R)-3-Hydroxy-3-methyl-2-oxopentanoate <=> (R)-2,3-Dihydroxy-3-methylpentanoate. (R)-2,3-Dihydroxy-3-methylpentanoate + NADP+ <=> (R)-3-Hydroxy-3-methyl-2-oxopentanoate + NADPH + H+ (R05068, EC 1.1.1.86). Catalysed by ketol-acid reductoisomerase: ilvC.
9) (R)-2,3-Dihydroxy-3-methylpentanoate <=> (S)-3-Methyl-2-oxopentanoic acid. (R)-2,3-Dihydroxy-3-methylpentanoate <=> (S)-3-Methyl-2-oxopentanoic acid + H2O (R05070, EC 4.2.1.9). Catalysed by dihydroxy-acid dehydratase: ilvD.
10) (S)-3-Methyl-2-oxopentanoic acid <=> L-Isoleucine. L-Isoleucine + 2-Oxoglutarate <=> (S)-3-Methyl-2-oxopentanoic acid + L-Glutamate (R02199, EC 2.6.1.42). Catalysed by branched-chain amino acid aminotransferase: ilvE.

Histidine biosynthesis, PRPP => histidine (module M00026, complete in this genome)
1) 5-Phospho-alpha-D-ribose 1-diphosphate <=> 1-(5-Phospho-D-ribosyl)-ATP. 1-(5-Phospho-D-ribosyl)-ATP + Diphosphate <=> ATP + 5-Phospho-alpha-D-ribose 1-diphosphate (R01071, EC 2.4.2.17). Catalysed by ATP phosphoribosyltransferase: hisG (CCDG5_1032); ATP phosphoribosyltransferase regulatory subunit: hisZ (CCDG5_1031).
2) 1-(5-Phospho-D-ribosyl)-ATP <=> Phosphoribosyl-AMP. 1-(5-Phospho-D-ribosyl)-ATP + H2O <=> Phosphoribosyl-AMP + Diphosphate (R04035, EC 3.6.1.31). Catalysed by phosphoribosyl-ATP pyrophosphohydrolase: CCDG5_1040.
3) Phosphoribosyl-AMP <=> 5-(5-Phospho-D-ribosylaminoformimino)-1-(5-phosphoribosyl)-imidazole-4-carboxamide. Phosphoribosyl-AMP + H2O <=> 5-(5-Phospho-D-ribosylaminoformimino)-1-(5-phosphoribosyl)-imidazole-4-carboxamide (R04037, EC 3.5.4.19). Catalysed by phosphoribosyl-AMP cyclohydrolase: CCDG5_1039.
4) 5-(5-Phospho-D-ribosylaminoformimino)-1-(5-phosphoribosyl)-imidazole-4-carboxamide <=> N-(5'-Phospho-D-1'-ribulosylformimino)-5-amino-1-(5''-phospho-D-ribosyl)-4-imidazolecarboxamide (R04640, EC 5.3.1.16). Catalysed by phosphoribosylformimino-5-aminoimidazole carboxamide ribotide isomerase: hisA (CCDG5_1037).
5) N-(5'-Phospho-D-1'-ribulosylformimino)-5-amino-1-(5''-phospho-D-ribosyl)-4-imidazolecarboxamide <=> D-erythro-1-(Imidazol-4-yl)glycerol 3-phosphate. N-(5'-Phospho-D-1'-ribulosylformimino)-5-amino-1-(5''-phospho-D-ribosyl)-4-imidazolecarboxamide + L-Glutamine <=> D-erythro-1-(Imidazol-4-yl)glycerol 3-phosphate + 1-(5'-Phosphoribosyl)-5-amino-4-imidazolecarboxamide + L-Glutamate (R04558, EC 4.3.2.10). Catalysed by imidazole glycerol-phosphate synthase subunit HisF: hisF (CCDG5_1038); imidazole glycerol-phosphate synthase subunit HisH: hisH (CCDG5_1036).
6) D-erythro-1-(Imidazol-4-yl)glycerol 3-phosphate <=> 3-(Imidazol-4-yl)-2-oxopropyl phosphate. D-erythro-1-(Imidazol-4-yl)glycerol 3-phosphate <=> 3-(Imidazol-4-yl)-2-oxopropyl phosphate + H2O (R03457, EC 4.2.1.19). Catalysed by imidazoleglycerol-phosphate dehydratase: hisB (CCDG5_1035).
7) 3-(Imidazol-4-yl)-2-oxopropyl phosphate <=> L-Histidinol phosphate. L-Histidinol phosphate + 2-Oxoglutarate <=> 3-(Imidazol-4-yl)-2-oxopropyl phosphate + L-Glutamate (R03243, EC 2.6.1.9). Catalysed by histidinol-phosphate aminotransferase: CCDG5_1034.
8) L-Histidinol phosphate <=> L-Histidinol. L-Histidinol phosphate + H2O <=> L-Histidinol + Orthophosphate (R03013, EC 3.1.3.15). Catalysed by histidinol-phosphatase (PHP family): CCDG5_1346.
9) L-Histidinol <=> L-Histidinal. L-Histidinol + NAD+ <=> L-Histidinal + NADH + H+ (R03012, EC 1.1.1.23). Catalysed by histidinol dehydrogenase: hisD (CCDG5_1033).
10) L-Histidinal <=> L-Histidine. L-Histidinal + H2O + NAD+ <=> L-Histidine + NADH + H+ (R01163, EC 1.1.1.23). Catalysed by histidinol dehydrogenase: hisD.

Lysine biosynthesis, DAP aminotransferase pathway, aspartate => lysine (module M00527, complete in this genome)
1) L-Aspartate <=> 4-Phospho-L-aspartate. ATP + L-Aspartate <=> ADP + 4-Phospho-L-aspartate (R00480, EC 2.7.2.4). Catalysed by aspartate kinase: lysC (CCDG5_0137).
2) 4-Phospho-L-aspartate <=> L-Aspartate 4-semialdehyde. L-Aspartate 4-semialdehyde + Orthophosphate + NADP+ <=> 4-Phospho-L-aspartate + NADPH + H+ (R02291, EC 1.2.1.11). Catalysed by aspartate-semialdehyde dehydrogenase: asd (CCDG5_1084).
3) L-Aspartate 4-semialdehyde <=> (2S,4S)-4-Hydroxy-2,3,4,5-tetrahydrodipicolinate. L-Aspartate 4-semialdehyde + Pyruvate <=> (2S,4S)-4-Hydroxy-2,3,4,5-tetrahydrodipicolinate + H2O (R10147, EC 4.3.3.7). Catalysed by 4-hydroxy-tetrahydrodipicolinate synthase: dapA (CCDG5_1085).
4) (2S,4S)-4-Hydroxy-2,3,4,5-tetrahydrodipicolinate <=> 2,3,4,5-Tetrahydrodipicolinate. 2,3,4,5-Tetrahydrodipicolinate + NAD+ + H2O <=> (2S,4S)-4-Hydroxy-2,3,4,5-tetrahydrodipicolinate + NADH + H+ (R04198, EC 1.17.1.8). Catalysed by 4-hydroxy-tetrahydrodipicolinate reductase: dapB (CCDG5_1086). Alternatively: 2,3,4,5-Tetrahydrodipicolinate + NADP+ + H2O <=> (2S,4S)-4-Hydroxy-2,3,4,5-tetrahydrodipicolinate + NADPH + H+ (R04199, EC 1.17.1.8). Catalysed by 4-hydroxy-tetrahydrodipicolinate reductase: dapB.
5) 2,3,4,5-Tetrahydrodipicolinate <=> LL-2,6-Diaminoheptanedioate. LL-2,6-Diaminoheptanedioate + 2-Oxoglutarate <=> 2,3,4,5-Tetrahydrodipicolinate + L-Glutamate + H2O (R07613, EC 2.6.1.83). Catalysed by LL-diaminopimelate aminotransferase: dapL (CCDG5_0888).
6) LL-2,6-Diaminoheptanedioate <=> meso-2,6-Diaminoheptanedioate (R02735, EC 5.1.1.7). Catalysed by diaminopimelate epimerase: dapF (CCDG5_0889).
7) meso-2,6-Diaminoheptanedioate <=> L-Lysine. meso-2,6-Diaminoheptanedioate <=> L-Lysine + CO2 (R00451, EC 4.1.1.20). Catalysed by diaminopimelate decarboxylase: lysA (CCDG5_1127).

Tryptophan biosynthesis, chorismate => tryptophan (module M00023, complete in this genome)
1) Chorismate <=> Anthranilate. Chorismate + Ammonia <=> Anthranilate + Pyruvate + H2O (R00985, EC 4.1.3.27). Catalysed by anthranilate synthase component I: trpE (CCDG5_1537); anthranilate synthase component II: trpGD (CCDG5_1536). Alternatively: Chorismate + L-Glutamine <=> Anthranilate + Pyruvate + L-Glutamate (R00986, EC 4.1.3.27). Catalysed by anthranilate synthase component I: trpE; anthranilate synthase component II: trpGD.
2) Anthranilate <=> N-(5-Phospho-D-ribosyl)anthranilate. N-(5-Phospho-D-ribosyl)anthranilate + Diphosphate <=> Anthranilate + 5-Phospho-alpha-D-ribose 1-diphosphate (R01073, EC 2.4.2.18). Catalysed by anthranilate phosphoribosyltransferase: trpD (CCDG5_1535).
3) N-(5-Phospho-D-ribosyl)anthranilate <=> 1-(2-Carboxyphenylamino)-1-deoxy-D-ribulose 5-phosphate (R03509, EC 5.3.1.24). Catalysed by phosphoribosylanthranilate isomerase: CCDG5_1533.
4) 1-(2-Carboxyphenylamino)-1-deoxy-D-ribulose 5-phosphate <=> Indoleglycerol phosphate. 1-(2-Carboxyphenylamino)-1-deoxy-D-ribulose 5-phosphate <=> Indoleglycerol phosphate + CO2 + H2O (R03508, EC 4.1.1.48). Catalysed by indole-3-glycerol phosphate synthase: trpC (CCDG5_1534).
5) Indoleglycerol phosphate <=> L-Tryptophan. L-Serine + Indoleglycerol phosphate <=> L-Tryptophan + D-Glyceraldehyde 3-phosphate + H2O (R02722, EC 4.2.1.20). Catalysed by tryptophan synthase alpha chain: CCDG5_0767, trpA (CCDG5_1531); tryptophan synthase beta chain: trpB (CCDG5_1532).

Threonine biosynthesis, aspartate => homoserine => threonine (module M00018, complete in this genome)
1) L-Aspartate <=> 4-Phospho-L-aspartate. Reaction R00480 (lysC), as in step 1 of module M00527.
2) 4-Phospho-L-aspartate <=> L-Aspartate 4-semialdehyde. Reaction R02291 (asd), as in step 2 of module M00527.
3) L-Aspartate 4-semialdehyde <=> L-Homoserine. L-Homoserine + NAD+ <=> L-Aspartate 4-semialdehyde + NADH + H+ (R01773, EC 1.1.1.3). Catalysed by homoserine dehydrogenase: CCDG5_0139. Alternatively: L-Homoserine + NADP+ <=> L-Aspartate 4-semialdehyde + NADPH + H+ (R01775, EC 1.1.1.3). Catalysed by homoserine dehydrogenase: CCDG5_0139.
4) L-Homoserine <=> O-Phospho-L-homoserine. ATP + L-Homoserine <=> ADP + O-Phospho-L-homoserine (R01771, EC 2.7.1.39). Catalysed by homoserine kinase: thrB (CCDG5_0138).
5) O-Phospho-L-homoserine <=> L-Threonine. O-Phospho-L-homoserine + H2O <=> L-Threonine + Orthophosphate (R01466, EC 4.2.3.1). Catalysed by threonine synthase: CCDG5_1135.

Leucine biosynthesis, 2-oxoisovalerate => 2-oxoisocaproate (module M00432, complete in this genome)
1) 3-Methyl-2-oxobutanoic acid + Acetyl-CoA <=> alpha-Isopropylmalate. alpha-Isopropylmalate + CoA <=> Acetyl-CoA + 3-Methyl-2-oxobutanoic acid + H2O (R01213, EC 2.3.3.13). Catalysed by 2-isopropylmalate synthase: leuA1 (CCDG5_0446), CCDG5_1116, leuA3 (CCDG5_1117), CCDG5_1638.
2) alpha-Isopropylmalate <=> (2R,3S)-3-Isopropylmalate. alpha-Isopropylmalate <=> 2-Isopropylmaleate + H2O (R03968, EC 4.2.1.33). Catalysed by 3-isopropylmalate/(R)-2-methylmalate dehydratase large subunit: leuC (CCDG5_1115); 3-isopropylmalate/(R)-2-methylmalate dehydratase small subunit: leuD (CCDG5_1114). Then: (2R,3S)-3-Isopropylmalate <=> 2-Isopropylmaleate + H2O (R04001, EC 4.2.1.33). Catalysed by 3-isopropylmalate/(R)-2-methylmalate dehydratase large subunit: leuC; 3-isopropylmalate/(R)-2-methylmalate dehydratase small subunit: leuD.
3) (2R,3S)-3-Isopropylmalate => 4-Methyl-2-oxopentanoate. (2R,3S)-3-Isopropylmalate + NAD+ <=> (2S)-2-Isopropyl-3-oxosuccinate + NADH + H+ (R04426, EC 1.1.1.85). Catalysed by 3-isopropylmalate dehydrogenase: leuB (CCDG5_1113). Then: 4-Methyl-2-oxopentanoate + CO2 <=> (2S)-2-Isopropyl-3-oxosuccinate (R01652). Non-enzymatic.

dTDP-L-Rha biosynthesis, Glc-1P => dTDP-L-Rha (module M00793, complete in this genome)
1) D-Glucose 1-phosphate <=> dTDP-glucose. dTTP + D-Glucose 1-phosphate <=> Diphosphate + dTDP-glucose (R02328, EC 2.7.7.24). Catalysed by glucose-1-phosphate thymidylyltransferase: rmlA (CCDG5_0550).
2) dTDP-glucose <=> dTDP-4-oxo-6-deoxy-D-glucose. dTDP-glucose <=> dTDP-4-oxo-6-deoxy-D-glucose + H2O (R06513, EC 4.2.1.46). Catalysed by dTDP-glucose 4,6-dehydratase: rfbB (CCDG5_0554).
3) dTDP-4-oxo-6-deoxy-D-glucose <=> dTDP-4-dehydro-beta-L-rhamnose (R06514, EC 5.1.3.13). Catalysed by dTDP-4-dehydrorhamnose 3,5-epimerase: CCDG5_0553.
4) dTDP-4-dehydro-beta-L-rhamnose <=> dTDP-L-rhamnose. dTDP-L-rhamnose + NADP+ <=> dTDP-4-dehydro-beta-L-rhamnose + NADPH + H+ (R02777, EC 1.1.1.133). Catalysed by dTDP-4-dehydrorhamnose reductase: CCDG5_0552.

Cysteine biosynthesis, serine => cysteine (module M00021, complete in this genome)
1) L-Serine <=> O-Acetyl-L-serine. L-Serine + Acetyl-CoA <=> O-Acetyl-L-serine + CoA (R00586, EC 2.3.1.30). Catalysed by serine O-acetyltransferase: cysE (CCDG5_1683).
2) O-Acetyl-L-serine + Hydrogen sulfide <=> L-Cysteine. O-Acetyl-L-serine + Hydrogen sulfide <=> L-Cysteine + Acetate (R00897, EC 2.5.1.47). Catalysed by cysteine synthase: mccA (CCDG5_0844), cysK1 (CCDG5_1673), cysK3 (CCDG5_1697).

C5 isoprenoid biosynthesis, non-mevalonate pathway (module M00096, partly present)
1) D-Glyceraldehyde 3-phosphate + Pyruvate <=> 1-Deoxy-D-xylulose 5-phosphate. Pyruvate + D-Glyceraldehyde 3-phosphate <=> 1-Deoxy-D-xylulose 5-phosphate + CO2 (R05636, EC 2.2.1.7). Catalysed by 1-deoxy-D-xylulose-5-phosphate synthase: dxs (CCDG5_1056).
2) 1-Deoxy-D-xylulose 5-phosphate <=> 2-C-Methyl-D-erythritol 4-phosphate. 2-C-Methyl-D-erythritol 4-phosphate + NADP+ <=> 1-Deoxy-D-xylulose 5-phosphate + NADPH + H+ (R05688, EC 1.1.1.267). Catalysed by 1-deoxy-D-xylulose-5-phosphate reductoisomerase: dxr (CCDG5_1646).
3) 2-C-Methyl-D-erythritol 4-phosphate <=> 4-(Cytidine 5'-diphospho)-2-C-methyl-D-erythritol. 2-C-Methyl-D-erythritol 4-phosphate + CTP <=> 4-(Cytidine 5'-diphospho)-2-C-methyl-D-erythritol + Diphosphate (R05633, EC 2.7.7.60). Catalysed by 2-C-methyl-D-erythritol 4-phosphate cytidylyltransferase: CCDG5_0724.
4) 4-(Cytidine 5'-diphospho)-2-C-methyl-D-erythritol <=> 2-Phospho-4-(cytidine 5'-diphospho)-2-C-methyl-D-erythritol. 4-(Cytidine 5'-diphospho)-2-C-methyl-D-erythritol + ATP <=> 2-Phospho-4-(cytidine 5'-diphospho)-2-C-methyl-D-erythritol + ADP (R05634, EC 2.7.1.148). Catalysed by 4-diphosphocytidyl-2-C-methyl-D-erythritol kinase: CCDG5_1370.
5) 2-Phospho-4-(cytidine 5'-diphospho)-2-C-methyl-D-erythritol <=> 2-C-Methyl-D-erythritol 2,4-cyclodiphosphate. 2-Phospho-4-(cytidine 5'-diphospho)-2-C-methyl-D-erythritol <=> 2-C-Methyl-D-erythritol 2,4-cyclodiphosphate + CMP (R05637, EC 4.6.1.12). Catalysed by 2-C-methyl-D-erythritol 2,4-cyclodiphosphate synthase: ispF (CCDG5_0725).
6) 2-C-Methyl-D-erythritol 2,4-cyclodiphosphate <=> 1-Hydroxy-2-methyl-2-butenyl 4-diphosphate. 2-C-Methyl-D-erythritol 2,4-cyclodiphosphate + 2 Reduced ferredoxin <=> 1-Hydroxy-2-methyl-2-butenyl 4-diphosphate + H2O + 2 Oxidized ferredoxin (R08689, EC 1.17.7.1). Catalysed by (E)-4-hydroxy-3-methylbut-2-enyl-diphosphate synthase: ispG (CCDG5_1644). Alternatively: 1-Hydroxy-2-methyl-2-butenyl 4-diphosphate + H2O + Oxidized flavodoxin <=> 2-C-Methyl-D-erythritol 2,4-cyclodiphosphate + Reduced flavodoxin (R10859, EC 1.17.7.3). Catalysed by (E)-4-hydroxy-3-methylbut-2-enyl-diphosphate synthase: ispG.
7) 1-Hydroxy-2-methyl-2-butenyl 4-diphosphate <=> Isopentenyl diphosphate. 1-Hydroxy-2-methyl-2-butenyl 4-diphosphate + 2 Reduced ferredoxin + 2 H+ <=> Isopentenyl diphosphate + 2 Oxidized ferredoxin + H2O (R05884, EC 1.17.7.4). Catalysed by 4-hydroxy-3-methylbut-2-en-1-yl diphosphate reductase: CCDG5_1099.
8) Isopentenyl diphosphate <=> Dimethylallyl diphosphate. Reaction R01123. No gene is listed for this step.

Shikimate pathway, phosphoenolpyruvate + erythrose-4P => chorismate (module M00022, partly present)
1) Phosphoenolpyruvate + D-Erythrose 4-phosphate <=> 2-Dehydro-3-deoxy-D-arabino-heptonate 7-phosphate. Phosphoenolpyruvate + D-Erythrose 4-phosphate + H2O <=> 2-Dehydro-3-deoxy-D-arabino-heptonate 7-phosphate + Orthophosphate (R01826, EC 2.5.1.54). Catalysed by 3-deoxy-7-phosphoheptulonate synthase: aroF (CCDG5_1833).
2) 2-Dehydro-3-deoxy-D-arabino-heptonate 7-phosphate <=> 3-Dehydroquinate. 2-Dehydro-3-deoxy-D-arabino-heptonate 7-phosphate <=> 3-Dehydroquinate + Orthophosphate (R03083, EC 4.2.3.4). Catalysed by 3-dehydroquinate synthase: aroB (CCDG5_1831).
3) 3-Dehydroquinate <=> 3-Dehydroshikimate. 3-Dehydroquinate <=> 3-Dehydroshikimate + H2O (R03084, EC 4.2.1.10). Catalysed by 3-dehydroquinate dehydratase II: CCDG5_0481.
4) 3-Dehydroshikimate <=> Shikimate. Reaction R02413. No gene is listed for this step.
5) Shikimate <=> Shikimate 3-phosphate. ATP + Shikimate <=> ADP + Shikimate 3-phosphate (R02412, EC 2.7.1.71). Catalysed by shikimate kinase: CCDG5_1570.
6) Shikimate 3-phosphate <=> 5-O-(1-Carboxyvinyl)-3-phosphoshikimate. Phosphoenolpyruvate + Shikimate 3-phosphate <=> Orthophosphate + 5-O-(1-Carboxyvinyl)-3-phosphoshikimate (R03460, EC 2.5.1.19). Catalysed by 3-phosphoshikimate 1-carboxyvinyltransferase: aroA (CCDG5_1830).
7) 5-O-(1-Carboxyvinyl)-3-phosphoshikimate <=> Chorismate. 5-O-(1-Carboxyvinyl)-3-phosphoshikimate <=> Chorismate + Orthophosphate (R01714, EC 4.2.3.5). Catalysed by chorismate synthase: aroC (CCDG5_1829).

Ornithine-ammonia cycle (module M00978, partly present)
1) Ammonia <=> L-Glutamine. ATP + L-Glutamate + Ammonia <=> ADP + Orthophosphate + L-Glutamine (R00253, EC 6.3.1.2). Catalysed by glutamine synthetase: glnA3-1 (CCDG5_0285), glnA (CCDG5_0529), glnA3-2 (CCDG5_0790).
2) L-Glutamine <=> Carbamoyl phosphate. 2 ATP + L-Glutamine + HCO3- + H2O <=> 2 ADP + Orthophosphate + L-Glutamate + Carbamoyl phosphate (R00575, EC 6.3.5.5). Catalysed by carbamoyl-phosphate synthase large subunit: carB (CCDG5_1007); carbamoyl-phosphate synthase small subunit: carA (CCDG5_1006).
3) Carbamoyl phosphate <=> L-Citrulline. Carbamoyl phosphate + L-Ornithine <=> Orthophosphate + L-Citrulline (R01398, EC 2.1.3.3). Catalysed by ornithine carbamoyltransferase: argF (CCDG5_1709).
4) L-Citrulline <=> N-(L-Arginino)succinate. ATP + L-Citrulline + L-Aspartate <=> AMP + Diphosphate + N-(L-Arginino)succinate (R01954, EC 6.3.4.5). Catalysed by argininosuccinate synthase: argG (CCDG5_1715).
5) N-(L-Arginino)succinate <=> L-Arginine. N-(L-Arginino)succinate <=> Fumarate + L-Arginine (R01086, EC 4.3.2.1). Catalysed by argininosuccinate lyase: argH (CCDG5_1714).
6) L-Arginine <=> CO2 + Ammonia. Reaction R13308. No gene is listed for this step.

Phenylalanine biosynthesis, chorismate => phenylpyruvate => phenylalanine (module M00024, partly present)
1) Chorismate <=> Prephenate (R01715, EC 5.4.99.5). Catalysed by chorismate mutase: CCDG5_0140; chorismate mutase / prephenate dehydratase: CCDG5_1828.
2) Prephenate <=> Phenylpyruvate. Prephenate <=> Phenylpyruvate + H2O + CO2 (R01373, EC 4.2.1.51). Catalysed by chorismate mutase / prephenate dehydratase: CCDG5_1828.
3) Phenylpyruvate <=> L-Phenylalanine. L-Phenylalanine + 2-Oxoglutarate <=> Phenylpyruvate + L-Glutamate (R00694, EC 2.6.1.9). Catalysed by histidinol-phosphate aminotransferase: CCDG5_1034.

C10-C20 isoprenoid biosynthesis, bacteria (module M00364, partly present)
1) Dimethylallyl diphosphate + Isopentenyl diphosphate <=> Geranyl diphosphate. Dimethylallyl diphosphate + Isopentenyl diphosphate <=> Diphosphate + Geranyl diphosphate (R01658, EC 2.5.1.1). Catalysed by geranylgeranyl diphosphate synthase, type II: GGPPS1 (CCDG5_1054).
2) Geranyl diphosphate + Isopentenyl diphosphate <=> trans,trans-Farnesyl diphosphate. Geranyl diphosphate + Isopentenyl diphosphate <=> Diphosphate + trans,trans-Farnesyl diphosphate (R02003, EC 2.5.1.10). Catalysed by geranylgeranyl diphosphate synthase, type II: GGPPS1.
3) trans,trans-Farnesyl diphosphate + Isopentenyl diphosphate <=> Geranylgeranyl diphosphate. trans,trans-Farnesyl diphosphate + Isopentenyl diphosphate <=> Diphosphate + Geranylgeranyl diphosphate (R02061, EC 2.5.1.29). Catalysed by geranylgeranyl diphosphate synthase, type II: GGPPS1.

Further reactions
L-Glutamate <=> L-Glutamyl-tRNA(Glu). tRNA(Glu) + L-Glutamate + ATP <=> L-Glutamyl-tRNA(Glu) + Diphosphate + AMP (R05578, EC 6.1.1.17). Catalysed by glutamyl-tRNA synthetase: gltX (CCDG5_1721).
Protoporphyrinogen IX <=> Protoporphyrin. Protoporphyrinogen IX + 3 Quinone <=> Protoporphyrin + 3 Hydroquinone (R09489, EC 1.3.5.3). Catalysed by menaquinone-dependent protoporphyrinogen oxidase: CCDG5_0543.
2-Phosphoglycolate <=> Glycolate. 2-Phosphoglycolate + H2O <=> Glycolate + Orthophosphate (R01334, EC 3.1.3.18). Catalysed by phosphoglycolate phosphatase: CCDG5_0345, CCDG5_1121, CCDG5_1790.
Glyoxylate + L-Glutamate <=> 2-Oxoglutarate + Glycine. Glycine + 2-Oxoglutarate <=> Glyoxylate + L-Glutamate (R00372, EC 2.6.1.-). Catalysed by 2-aminoadipate transaminase: CCDG5_1722.
Glycine <=> L-Serine. 5,10-Methylenetetrahydrofolate + Glycine + H2O <=> Tetrahydrofolate + L-Serine (R00945, EC 2.1.2.1). Catalysed by glycine hydroxymethyltransferase: glyA (CCDG5_1952).
Riboflavin <=> FMN. ATP + Riboflavin <=> ADP + FMN (R00549, EC 2.7.1.26). Catalysed by riboflavin kinase / FMN adenylyltransferase: CCDG5_2070.
FMN <=> FAD. ATP + FMN <=> Diphosphate + FAD (R00161, EC 2.7.7.2). Catalysed by riboflavin kinase / FMN adenylyltransferase: CCDG5_2070.
D-Fructose 6-phosphate <=> D-Mannose 6-phosphate. D-Mannose 6-phosphate <=> D-Fructose 6-phosphate (R00772, EC 5.3.1.8). Catalysed by mannose-6-phosphate isomerase: CCDG5_0155.
D-Mannose 6-phosphate <=> D-Mannose 1-phosphate (R01818, EC 5.4.2.8). Catalysed by phosphomannomutase / phosphoglucomutase: CCDG5_2017; mannose-1-phosphate guanylyltransferase / phosphomannomutase: CCDG5_0690.
D-Mannose 1-phosphate <=> GDP-mannose. GTP + D-Mannose 1-phosphate <=> Diphosphate + GDP-mannose (R00885, EC 2.7.7.13). Catalysed by mannose-1-phosphate guanylyltransferase: CCDG5_0904; mannose-1-phosphate guanylyltransferase: CCDG5_2016; mannose-1-phosphate guanylyltransferase / phosphomannomutase: CCDG5_0690.
Anthraniloyl-CoA <=> 2-Methylquinolin-4-ol. Anthraniloyl-CoA + 2 Malonyl-CoA <=> 2-Methylquinolin-4-ol + 3 CO2 + 3 CoA (R12049, EC 2.3.1.-). Catalysed by acyl carrier protein: CCDG5_0467, CCDG5_0915, CCDG5_1581, CCDG5_1959.
Indoleglycerol phosphate <=> Indole. Indoleglycerol phosphate <=> Indole + D-Glyceraldehyde 3-phosphate (R02340, EC 4.2.1.20). Catalysed by tryptophan synthase alpha chain: CCDG5_0767, trpA; tryptophan synthase beta chain: trpB.
L-Methionine <=> S-Adenosyl-L-methionine. Orthophosphate + Diphosphate + S-Adenosyl-L-methionine <=> ATP + L-Methionine + H2O (R00177, EC 2.5.1.6). Catalysed by S-adenosylmethionine synthetase: metK (CCDG5_0300).
Acetyl-CoA + Oxaloacetate <=> Citrate. Citrate + CoA <=> Acetyl-CoA + H2O + Oxaloacetate (R00351, EC 2.3.3.5). Catalysed by 2-methylcitrate synthase: CCDG5_0538.
Citrate <=> cis-Aconitate. Citrate <=> cis-Aconitate + H2O (R01325, EC 4.2.1.3). Catalysed by aconitate hydratase A / 2-methylisocitrate dehydratase: CCDG5_1614.
cis-Aconitate <=> Isocitrate. Isocitrate <=> cis-Aconitate + H2O (R01900, EC 4.2.1.3). Catalysed by aconitate hydratase A / 2-methylisocitrate dehydratase: CCDG5_1614.
L-Arogenate <=> L-Phenylalanine. L-Arogenate <=> L-Phenylalanine + H2O + CO2 (R00691, EC 4.2.1.51). Catalysed by chorismate mutase / prephenate dehydratase: CCDG5_1828.
Glucosyl-4,4'-diaponeurosporenoate <=> Staphyloxanthin (R07656, EC 2.3.1.-). Catalysed by glycosyl-4,4'-diaponeurosporenoate acyltransferase: CCDG5_0504.
trans,trans-Farnesyl diphosphate <=> di-trans,poly-cis-Undecaprenyl diphosphate. trans,trans-Farnesyl diphosphate + 8 Isopentenyl diphosphate <=> di-trans,poly-cis-Undecaprenyl diphosphate + 8 Diphosphate (R06447, EC 2.5.1.31). Catalysed by undecaprenyl diphosphate synthase: uppS (CCDG5_1648).
Acyl-carrier protein + Malonyl-CoA <=> Malonyl-[acyl-carrier protein]. Malonyl-CoA + Acyl-carrier protein <=> CoA + Malonyl-[acyl-carrier protein] (R01626, EC 2.3.1.39). Catalysed by [acyl-carrier-protein] S-malonyltransferase: CCDG5_0918, CCDG5_1572.
